One subsystem of Path2Models BMID000000142718, a genome-scale metabolic model of Cylindrospermum stagnale PCC 7417: 12 reactions and 18 genes.
The model assigns no subsystems; reactions are grouped by the KEGG pathway of their KEGG reaction, so a group may be only a fragment of its pathway. Arrows are two-way because the pipeline did not curate directions.

- H(+) + L-glutamine zwitterion + ADP + phosphate <-> NH4(+) + ATP + L-glutamate in the intracellular. L-Glutamate:ammonia ligase (ADP-forming) (EC 6.3.1.2), encoded by Cylst_0715 or Cylst_1747 or Cylst_3990.
- H2O + NAD(+) + L-glutamate <-> H(+) + NADH(2-) + NH4(+) + 2-oxoglutarate in the intracellular. L-glutamate:NAD+ oxidoreductase (deaminating) (EC 1.4.1.2, 1.4.1.3, 1.4.1.4), encoded by Cylst_4567 or Cylst_0295.
- H2O + NADP(+) + L-glutamate <-> H(+) + NH4(+) + 2-oxoglutarate + NADPH in the intracellular. L-Glutamate:NADP+ oxidoreductase (deaminating) (EC 1.4.1.13, 1.4.1.2, 1.4.1.3, 1.4.1.4), encoded by Cylst_4567 or Cylst_0295.
- H(+) + NADH(2-) + 2-oxoglutarate + L-glutamine zwitterion <-> NAD(+) + 2 L-glutamate in the intracellular. L-glutamate:NAD+ oxidoreductase (transaminating) (EC 1.4.1.14), encoded by Cylst_0295 or Cylst_4567 or Cylst_0984 or Cylst_0990 or Cylst_4523 or Cylst_5964.
- H(+) + 2-oxoglutarate + L-glutamine zwitterion + NADPH <-> NADP(+) + 2 L-glutamate in the intracellular. L-Glutamate:NADP+ oxidoreductase (transaminating) (EC 1.4.1.13), encoded by Cylst_0295 or Cylst_4567 or Cylst_0984 or Cylst_0990 or Cylst_4523 or Cylst_5964.
- H(+) + nitrate + NADPH <-> nitrite + H2O + NADP(+) in the intracellular. nitrite:NADP+ oxidoreductase (EC 1.7.1.1, 1.7.1.2, 1.7.1.3), encoded by Cylst_3619.
- nitrite + 2 oxidized ferredoxin + H2O <-> 2 reduced ferredoxin + nitrate in the intracellular. nitrite:ferredoxin oxidoreductase (EC 1.7.7.2), encoded by Cylst_3619.
- 8 H(+) + 8 reduced ferredoxin + 16 H2O + 16 ATP + dinitrogen <-> 2 NH4(+) + 8 oxidized ferredoxin + 16 ADP + 16 phosphate + H2 in the intracellular. reduced ferredoxin:dinitrogen oxidoreductase (ATP-hydrolysing) (EC 1.18.6.1), encoded by Cylst_0028 or Cylst_0568 or Cylst_5408 or Cylst_5433 or Cylst_5440.
- H2O + ATP + 6 a reduced flavodoxin + dinitrogen <-> 2 NH4(+) + 6 an oxidized flavodoxin + ADP + phosphate in the intracellular. Reduced flavodoxin:dinitrogen oxidoreductase (ATP-hydrolysing) (EC 1.19.6.1), encoded by Cylst_0028 or Cylst_0568 or Cylst_5408 or Cylst_5433 or Cylst_5440.
- H(+) + NADH(2-) + nitrate <-> nitrite + H2O + NAD(+) in the intracellular. nitrite:NAD+ oxidoreductase (EC 1.17.3.2, 1.7.1.1, 1.7.1.2), encoded by Cylst_3619.
- nitrite + H2O + an oxidized electron acceptor <-> nitrate + AH2 in the intracellular. nitrite:acceptor oxidoreductase (EC 1.7.99.4), encoded by Cylst_3619.
- H(+) + bicarbonate <-> CO(2) + H2O in the intracellular. carbonate hydro-lyase (carbon-dioxide-forming) (EC 1.6.5.4, 4.2.1.1), encoded by Cylst_0617 or Cylst_0618 or Cylst_0739.

Subsystem: Nitrogen metabolism